One subsystem of Gut microbiome atlas model msp_1028c, a genome-scale metabolic model of Prevotella intermedia (metagenomic species pangenome msp_1028c): 7 reactions.
The model file names no subsystems; reactions are grouped by the subsystem or pathway that their identifiers have in BiGG, VMH, KEGG or MetaCyc, so a group may be only a fragment of its pathway.

1. UDP-N-acetylmuramoyl-L-alanyl-D-glutamyl-L-lysine:alanyl-D-alanine, EC 6.3.2.10
   ATP + Ala-Ala + UDP-N-acetylmuramoyl-L-alanyl-D-glutamyl-L-lysine → ADP + Phosphate + H+ + UDP-N-acetylmuramoyl-L-alanyl-D-glutamyl-L-lysyl-D-alanyl-D-alanine  (cytosol)

2. UDP-N-acetylmuramoyl-L-alanyl-D-glutamyl-L-lysine:alanyl-D-alanine, EC 6.3.2.10
   ATP + Ala-Ala + UDP-N-acetylmuramoyl-L-alanyl-gamma-D-glutamyl-L-lysine → ADP + Phosphate + H+ + UDPMurAc(oyl-L-Ala-D-gamma-Glu-L-Lys-D-Ala-D-Ala)  (cytosol)

3. UDPMurAc(oyl-L-Ala-D-gamma-Glu-L-Lys-D-Ala-D-Ala):undecaprenyl-, EC 2.7.8.13
   Undecaprenylphosphate + UDPMurAc(oyl-L-Ala-D-gamma-Glu-L-Lys-D-Ala-D-Ala) ⇌ UMP + MurAc(oyl-L-Ala-D-gamma-Glu-L-Lys-D-Ala-D-Ala)-diphospho- undecaprenol  (cytosol)

4. UDPMurAc(oyl-L-Ala-D-gamma-Glu-L-Lys-D-Ala-D-Ala):undecaprenyl-, EC 2.7.8.13
   Undecaprenylphosphate + UDP-N-acetylmuramoyl-L-alanyl-D-glutamyl-6-carboxy-L-lysyl-D-alanyl- D-alanine ⇌ UMP + Undecaprenyl-diphospho-N-acetylmuramoyl-L-alanyl-D-glutamyl-meso-2-6-diaminopimeloyl-D-alanyl-D-alanine  (cytosol)

5. UDP-N-acetylglucosamine-N-acetylmuramyl-(pentapeptide)pyrophosphoryl-undecaprenol N-acetylglucosamine transferase, EC 2.4.1.227
   UDP-N-acetylglucosamine + Undecaprenyl-diphospho-N-acetylmuramoyl-L-alanyl-D-glutamyl-meso-2-6-diaminopimeloyl-D-alanyl-D-alanine ⇌ UDP + Undecaprenyl-diphospho-N-acetylmuramoyl--N-acetylglucosamine-L-ala-D-glu-meso-2-6-diaminopimeloyl-D-ala-D-ala  (cytosol)

6. Undecaprenyl-diphospho-N-acetylmuramoyl-(N-acetylglucosamine)-, EC 6.3.1.2
   ATP + NH3 + Undecaprenyl-diphospho-N-acetylmuramoyl-(N-acetylglucosamine)-L-alanyl-gamma-D-glutamyl-L-lysyl-D-alanyl-D-alanine → ADP + Phosphate + H+ + Undecaprenyl-diphospho-N-acetylmuramoyl-(N-acetylglucosamine)-L-alanyl-D-isoglutaminyl-L-lysyl-D-alanyl-D-alanine  (cytosol)

7. Undecaprenyl-diphosphate phosphohydrolase, EC 3.6.1.27
   H2O + Bactoprenyl diphosphate → Phosphate + H+ + Undecaprenylphosphate  (cytosol)

Subsystem: Peptidoglycan biosynthesis